Roseburia intestinalis L1-82 (danielriosgarza/hungerGamesModel): Glycolysis/gluconeogenesis
Organism: Roseburia intestinalis
28 reactions and 27 genes.

1. alcohol dehydrogenase (ethanol), EC 1.1.1.1, 1.1.1.71
   ethanol + NAD+ <-> acetaldehyde + H+ + NADH  (cytoplasm)
   Genes: 536231.75.peg.2797

2. Enolase, EC 4.2.1.11
   D-Glycerate 2-phosphate <-> H2O + Phosphoenolpyruvate  (cytoplasm)
   Genes: 536231.75.peg.3648 or 536231.75.peg.1324

3. Pyruvate Kinase, EC 2.7.1.40
   ADP + H+ + Phosphoenolpyruvate -> ATP + pyruvate  (cytoplasm)
   Genes: 536231.75.peg.875

4. L-Lactate Dehydrogenase, EC 1.1.1.27
   (S)-lactate + NAD+ <-> H+ + NADH + pyruvate  (cytoplasm)
   Genes: 536231.75.peg.1823 or 536231.75.peg.341

5. pyruvate dehydrogenase (lipoamide), EC 1.2.4.1
   H+ + lipoamide + pyruvate -> S-Acetyldihydrolipoamide + CO2  (cytoplasm)

6. pyruvate dehydrogenase (dihydrolipoamide) reversible, EC 2.3.1.12, 2.3.1.168
   S-Acetyldihydrolipoamide + CoA <-> Acetyl-CoA + dihydrolipoamide  (cytoplasm)

7. pyruvate dehydrogenase (dihydrolipoamide dehydrogenase)
   dihydrolipoamide + NAD+ -> H+ + lipoamide + NADH  (cytoplasm)

8. Pyruvate,phosphate dikinase., EC 2.7.9.1
   ATP + phosphate + pyruvate -> AMP + H+ + Phosphoenolpyruvate + Diphosphate  (cytoplasm)
   Genes: 536231.75.peg.2793 and 536231.75.peg.2793

9. fructose-1-phosphate kinase, EC 2.7.1.56
   ATP + D-Fructose 1-phosphate -> ADP + D-Fructose 1,6-bisphosphate + H+  (cytoplasm)
   Genes: 536231.75.peg.4097

10. Fructose-Bisphosphate Aldolase, EC 4.1.2.13
   D-Fructose 1,6-bisphosphate <-> Dihydroxyacetone phosphate + Glyceraldehyde 3-phosphate  (cytoplasm)
   Genes: 536231.75.peg.610

11. Triose-Phosphate Isomerase, EC 5.3.1.1
   Dihydroxyacetone phosphate <-> Glyceraldehyde 3-phosphate  (cytoplasm)
   Genes: 536231.75.peg.1360

12. Glyceraldehyde-3-Phosphate Dehydrogenase, EC 1.2.1.12, 1.2.1.59
   Glyceraldehyde 3-phosphate + NAD+ + phosphate <-> 3-Phospho-D-glyceroyl phosphate + H+ + NADH  (cytoplasm)
   Genes: 536231.75.peg.1358

13. Acylphosphatase, EC 3.6.1.7
   3-Phospho-D-glyceroyl phosphate + H2O -> 3-Phospho-D-glycerate + H+ + phosphate  (cytoplasm)
   Genes: 536231.75.peg.172

14. Phosphoglycerate Kinase, EC 2.7.2.3
   3-Phospho-D-glycerate + ATP <-> 3-Phospho-D-glyceroyl phosphate + ADP  (cytoplasm)
   Genes: 536231.75.peg.1359

15. Phosphoglycerate Mutase, EC 5.4.2.1, 5.4.2.11, 5.4.2.12
   D-Glycerate 2-phosphate <-> 3-Phospho-D-glycerate  (cytoplasm)
   Genes: 536231.75.peg.1362 or 536231.75.peg.168

16. Fructose-Bisphosphatase, EC 3.1.3.11
   D-Fructose 1,6-bisphosphate + H2O -> D-Fructose 6-phosphate + phosphate  (cytoplasm)
   Genes: 536231.75.peg.3035

17. beta-D-Glucose 6-phosphate ketol-isomerase, EC 5.3.1.9
   beta-D-glucose 6-phosphate <-> D-Fructose 6-phosphate  (cytoplasm)
   Genes: 536231.75.peg.3909

18. Phosphofructokinase, EC 2.7.1.11
   ATP + D-Fructose 6-phosphate -> ADP + D-Fructose 1,6-bisphosphate + H+  (cytoplasm)
   Genes: 536231.75.peg.159 or 536231.75.peg.1177

19. Pyrophosphate--fructose 6-phosphate 1-phosphotransferase, beta subunit (EC 2.7.1.90)
   D-Fructose 6-phosphate + Diphosphate -> D-Fructose 1,6-bisphosphate + H+ + phosphate  (cytoplasm)
   Genes: 536231.75.peg.962

20. Glucose-6-Phosphate Isomerase, EC 5.3.1.9
   D-Glucose 6-phosphate <-> D-Fructose 6-phosphate  (cytoplasm)
   Genes: 536231.75.peg.3909

21. aldose 1-epimerase (glucose), reversible
   beta D-glucose <-> D-glucose  (cytoplasm)
   Genes: 536231.75.peg.4121 or 536231.75.peg.1374

22. Hexokinase (D-Glucose:ATP), EC 2.7.1.1, 2.7.1.2
   ATP + D-glucose -> ADP + D-Glucose 6-phosphate + H+  (cytoplasm)
   Genes: 536231.75.peg.228 or 536231.75.peg.250

23. alpha-D-Glucose 6-phosphate ketol-isomerase, EC 5.1.3.15, 5.3.1.9
   D-Glucose 6-phosphate <-> beta-D-glucose 6-phosphate  (cytoplasm)
   Genes: 536231.75.peg.3909

24. phosphoglucomutase
   beta D-Glucose 1-phosphate <-> beta-D-glucose 6-phosphate  (cytoplasm)
   Genes: 536231.75.peg.1166

25. Phosphoglucomutase, EC 5.4.2.2, 5.4.2.5, 5.4.2.8
   D-Glucose 1-phosphate <-> D-Glucose 6-phosphate  (cytoplasm)

26. glucose-1-phosphate adenylyltransferase, EC 2.7.7.27
   ATP + D-Glucose 1-phosphate + H+ -> ADP alpha-D-glucoside(2-) + Diphosphate  (cytoplasm)
   Genes: 536231.75.peg.3628 and 536231.75.peg.3627

27. ATPD-glucose 6-phosphotransferase
   ATP + beta D-glucose -> ADP + beta-D-glucose 6-phosphate + H+  (cytoplasm)
   Genes: 536231.75.peg.228 or 536231.75.peg.250

28. Phosphofructokinase, EC 2.7.1.11, 2.7.1.144, 2.7.1.56
   ATP + D-Tagatose 6-phosphate -> ADP + H+ + D-Tagatose 1,6-biphosphate  (cytoplasm)
   Genes: 536231.75.peg.962 or 536231.75.peg.4097 or 536231.75.peg.159 or 536231.75.peg.1177